Pathway: Starch and sucrose metabolism - Enterococcus faecalis 7L76
KEGG pathway ene00500
Organism: Enterococcus faecalis 7L76 (Prokaryotes > Bacteria > Bacilli > Enterococcus)
The steps and any description are KEGG's general ones. This genome's genes are matched to them by orthology.
Class: Metabolism > Carbohydrate metabolism

## Reactions
- D-Glucose 1-phosphate => UDP-glucose. UTP + D-Glucose 1-phosphate <=> Diphosphate + UDP-glucose (R00289, EC 2.7.7.9). Catalysed by UTP--glucose-1-phosphate uridylyltransferase: ENT_11550.
- D-Glucose => D-Glucose 6-phosphate. ATP + D-Glucose <=> ADP + D-Glucose 6-phosphate (R00299, EC 2.7.1.2). Catalysed by glucokinase: ENT_19540.
- beta-D-Glucose 1-phosphate <=> D-Glucose 6-phosphate (R11310, EC 5.4.2.6). Catalysed by beta-phosphoglucomutase: ENT_29010, ENT_21330.
- alpha,alpha-Trehalose => alpha,alpha'-Trehalose 6-phosphate. alpha,alpha-Trehalose + Protein N(pi)-phospho-L-histidine <=> alpha,alpha'-Trehalose 6-phosphate + Protein histidine (R02780, EC 2.7.1.201). Catalysed by sugar PTS system EIIA component: ENT_16510; trehalose PTS system EIIBC or EIIBCA component: ENT_14980.
- Cellobiose => D-Glucose. Cellobiose + H2O <=> 2 D-Glucose (R00306, EC 3.2.1.21). Catalysed by beta-glucosidase: ENT_06700.
- Cellobiose => 6-Phospho-beta-D-glucosyl-(1,4)-D-glucose. Protein N(pi)-phospho-L-histidine + Cellobiose <=> Protein histidine + 6-Phospho-beta-D-glucosyl-(1,4)-D-glucose (R11172, EC 2.7.1.205). Catalysed by cellobiose PTS system EIIA component: ENT_20690; cellobiose PTS system EIIB component: ENT_05850, ENT_20750, ENT_11840, ENT_20700; cellobiose PTS system EIIC component: ENT_00860, ENT_27520, ENT_20740, ENT_26360, ENT_22580, ENT_30250.
- 6-Phospho-beta-D-glucosyl-(1,4)-D-glucose => D-Glucose 6-phosphate + D-Glucose. 6-Phospho-beta-D-glucosyl-(1,4)-D-glucose + H2O <=> D-Glucose + D-Glucose 6-phosphate (R00839, EC 3.2.1.86). Catalysed by 6-phospho-beta-glucosidase: ENT_00880, ENT_08670; 6-phospho-beta-glucosidase: ENT_06760, ENT_26590, ENT_27510, ENT_09990, ENT_17740, ENT_26370, ENT_26580, ENT_20660.
- Cellodextrin => Cellobiose + D-Glucose. Cellodextrin + (n-2) H2O <=> (n-2) D-Glucose + Cellobiose (R02887, EC 3.2.1.21). Catalysed by beta-glucosidase: ENT_06700.
- Starch <=> Dextrin + Maltose (R02112, EC 3.2.1.133). Catalysed by cyclomaltodextrinase / maltogenic alpha-amylase / neopullulanase: ENT_07900.
- Maltose => D-Glucose. Maltose + H2O <=> 2 D-Glucose (R00028, EC 3.2.1.20). Catalysed by alpha-glucosidase: ENT_07920, ENT_09950.
- Maltose => D-Glucose + beta-D-Glucose 1-phosphate. Maltose + Orthophosphate <=> D-Glucose + beta-D-Glucose 1-phosphate (R01555, EC 2.4.1.8). Catalysed by maltose phosphorylase: ENT_21320.
- Maltose => Maltose 6'-phosphate. Protein N(pi)-phospho-L-histidine + Maltose <=> Protein histidine + Maltose 6'-phosphate (R04111, EC 2.7.1.208). Catalysed by sugar PTS system EIIA component: ENT_16510; maltose/glucose PTS system EIICB component: ENT_00800; maltose PTS system EIICB or EIICBA component: ENT_21310.
- Maltose 6'-phosphate => Maltose. Maltose 6'-phosphate + H2O <=> Maltose + Orthophosphate (R10486, EC 3.1.3.90). Catalysed by maltose 6'-phosphate phosphatase: ENT_21300.
- Cyclomaltodextrin => Maltodextrin. Cyclomaltodextrin + H2O <=> Maltodextrin (R03122, EC 3.2.1.54). Catalysed by cyclomaltodextrinase / maltogenic alpha-amylase / neopullulanase: ENT_07900.
- Maltodextrin => Maltose. Maltodextrin + H2O <=> Maltose (R11262, EC 3.2.1.133). Catalysed by cyclomaltodextrinase / maltogenic alpha-amylase / neopullulanase: ENT_07900.
- Sucrose => D-Glucose + D-Fructose. Sucrose + H2O <=> D-Fructose + D-Glucose (R00801, EC 3.2.1.20, 3.2.1.26). Catalysed by alpha-glucosidase: ENT_07920, ENT_09950; beta-fructofuranosidase: ENT_09970.
- D-Fructose => D-Fructose 6-phosphate. ATP + D-Fructose <=> ADP + D-Fructose 6-phosphate (R00760, EC 2.7.1.4). Catalysed by fructokinase: ENT_06040.
- Sucrose => Sucrose 6-phosphate. Sucrose + Protein N(pi)-phospho-L-histidine <=> Sucrose 6-phosphate + Protein histidine (R00811, EC 2.7.1.211). Catalysed by sucrose PTS system EIIBCA or EIIBC component: ENT_09940, ENT_16480.
- Sucrose 6-phosphate => D-Fructose + D-Glucose 6-phosphate. Sucrose 6-phosphate + H2O <=> D-Fructose + D-Glucose 6-phosphate (R03921, EC 3.2.1.26). Catalysed by beta-fructofuranosidase: ENT_09970.
- beta-D-Glucoside => D-Glucose. beta-D-Glucoside + H2O <=> D-Glucose + ROH (R03527, EC 3.2.1.21). Catalysed by beta-glucosidase: ENT_06700.
